AGORA2 Neisseria sicca 4320: Peptide metabolism
Organism: Neisseria sicca 4320
18 reactions and 3 genes.
Reactions are grouped by the subsystem they have in other AGORA2 strains.

- L-alanyl-L-aspartate + H2O <=> L-alanine + L-aspartate in the cytoplasm. Hydrolysis of L-alanyl-L-aspartate (EC 3.4.11.23), encoded by NSCA4_RS0103345 or NSCA4_RS0110560 or NSCA4_RS0110300.
- L-alanyl-L-glutamine + H2O <=> L-alanine + L-glutamine in the cytoplasm. Hydrolysis of L-alanyl-L-glutamine (EC 3.4.11.23), encoded by NSCA4_RS0103345 or NSCA4_RS0110560 or NSCA4_RS0110300.
- L-alanyl-L-glutamate + H2O <=> L-alanine + L-glutamate in the cytoplasm. Hydrolysis of L-alanyl-L-glutamate (EC 3.4.11.23), encoded by NSCA4_RS0103345 or NSCA4_RS0110560 or NSCA4_RS0110300.
- L-alanylglycine + H2O <=> L-alanine + Glycine in the cytoplasm. Hydrolysis of L-alanylglycine (EC 3.4.11.23), encoded by NSCA4_RS0103345 or NSCA4_RS0110560 or NSCA4_RS0110300.
- L-alanyl-L-histidine + H2O <=> L-alanine + L-histidine in the cytoplasm. Hydrolysis of L-alanyl-L-histidine (EC 3.4.11.23), encoded by NSCA4_RS0103345 or NSCA4_RS0110560 or NSCA4_RS0110300.
- L-alanyl-L-leucine + H2O <=> L-alanine + L-leucine in the cytoplasm. Hydrolysis of L-alanyl-L-leucine (EC 3.4.11.23), encoded by NSCA4_RS0103345 or NSCA4_RS0110560 or NSCA4_RS0110300.
- L-alanyl-L-threonine + H2O <=> L-alanine + L-threonine in the cytoplasm. Hydrolysis of L-alanyl-L-threonine (EC 3.4.11.23), encoded by NSCA4_RS0103345 or NSCA4_RS0110560 or NSCA4_RS0110300.
- H2O + L-methionyl-L-alanine <=> L-alanine + L-methionine in the cytoplasm. Hydrolysis of L-methionyl-L-alanine (EC 3.4.11.23), encoded by NSCA4_RS0103345 or NSCA4_RS0110560 or NSCA4_RS0110300.
- Glycyl-L-methionine + H2O <=> Glycine + L-methionine in the cytoplasm. Hydrolysis of Glycyl-L-methionine (EC 3.4.11.23), encoded by NSCA4_RS0103345 or NSCA4_RS0110560 or NSCA4_RS0110300.
- Glycyl-L-asparagine + H2O <=> L-asparagine + Glycine in the cytoplasm. Hydrolysis of Glycyl-L-asparagine (EC 3.4.11.23), encoded by NSCA4_RS0103345 or NSCA4_RS0110560 or NSCA4_RS0110300.
- Glycyl-L-aspartate + H2O <=> L-aspartate + Glycine in the cytoplasm. Hydrolysis of Glycyl-L-aspartate (EC 3.4.11.23), encoded by NSCA4_RS0103345 or NSCA4_RS0110560 or NSCA4_RS0110300.
- Glycyl-L-glutamine + H2O <=> L-glutamine + Glycine in the cytoplasm. Hydrolysis of Glycyl-L-glutamine (EC 3.4.11.23), encoded by NSCA4_RS0103345 or NSCA4_RS0110560 or NSCA4_RS0110300.
- Glycyl-L-glutamate + H2O <=> L-glutamate + Glycine in the cytoplasm. Hydrolysis of Glycyl-L-glutamate (EC 3.4.11.23), encoded by NSCA4_RS0103345 or NSCA4_RS0110560 or NSCA4_RS0110300.
- Glycylleucine + H2O <=> Glycine + L-leucine in the cytoplasm. Hydrolysis of Glycylleucine (EC 3.4.11.2), encoded by NSCA4_RS0103345 or NSCA4_RS0110560 or NSCA4_RS0110300.
- Glycylphenylalanine + H2O <=> Glycine + L-phenylalanine in the cytoplasm. Hydrolysis of Glycylphenylalanine (EC 3.4.11.2), encoded by NSCA4_RS0103345 or NSCA4_RS0110560 or NSCA4_RS0110300.
- Glycylproline + H2O <=> Glycine + L-proline in the cytoplasm. Hydrolysis of Prolylglycine (EC 3.4.13.18), encoded by NSCA4_RS0103345 or NSCA4_RS0110560 or NSCA4_RS0110300.
- Glycyl-L-tyrosine + H2O <=> Glycine + L-tyrosine in the cytoplasm. Hydrolysis of Glycyl-L-tyrosine (EC 3.4.11.23), encoded by NSCA4_RS0103345 or NSCA4_RS0110560 or NSCA4_RS0110300.
- Gly-Cys + H2O => L-cysteine + Glycine in the cytoplasm. Gly-Cys aminopeptidase, encoded by NSCA4_RS0103345 or NSCA4_RS0110560 or NSCA4_RS0110300.

Genes: NSCA4_RS0103345, NSCA4_RS0110560, NSCA4_RS0110300